One subsystem of AGORA2 Escherichia coli P0305260 6, a genome-scale metabolic model of Escherichia coli P0305260 6, version 2.01: 3 reactions and 7 genes.

reaction | equation | compartment | EC | gene rule | PMID
Superoxide Dismutase | 2 proton + 2 superoxide => Hydrogen peroxide + O2 | cytosol | 1.15.1.1 | ECP03052606_RS20915 or (ECP03052606_RS08890 or ECP03052606_RS23975) or ECP03052606_RS08840 | -
hydrogen peroxide reductase (thioredoxin) | Hydrogen peroxide + Reduced thioredoxin => 2 Water + Oxidized thioredoxin | cytosol | 1.11.1.7 | ECP03052606_RS20250 | -
Hydrogen-Peroxide:Hydrogen-Peroxide Oxidoreductase Ec:1.11.1.6 | 2 Hydrogen peroxide => 2 Water + O2 | cytosol | 1.11.1.6 | ECP03052606_RS21090 or ECP03052606_RS09295 | -

Genes: ECP03052606_RS20915, ECP03052606_RS08890, ECP03052606_RS23975, ECP03052606_RS08840, ECP03052606_RS20250, ECP03052606_RS21090, ECP03052606_RS09295

Subsystem: ROS detoxification